Cardiolipin Biosynthesis CL(i-13:0/14:0/14:0/21:0) (PW233015)

Organism: Homo sapiens
Category: Metabolic

Summary:
Cardiolipin (CL) is an important component of the inner mitochondrial membrane where it constitutes about 20% of the total lipid composition. It is essential for the optimal function of numerous enzymes that are involved in mitochondrial energy metabolism (Wikipedia). Cardiolipin biosynthesis occurs mainly in the mitochondria, but there also exists an alternative synthesis route for CDP-diacylglycerol that takes place in the endoplasmic reticulum. This second route may supplement this pathway. All membrane-localized enzymes are coloured dark green in the image. First, dihydroxyacetone phosphate (or glycerone phosphate) from glycolysis is used by the cytosolic enzyme glycerol-3-phosphate dehydrogenase [NAD(+)] to synthesize sn-glycerol 3-phosphate. Second, the mitochondrial outer membrane enzyme glycerol-3-phosphate acyltransferase esterifies an acyl-group to the sn-1 position of sn-glycerol 3-phosphate to form 1-acyl-sn-glycerol 3-phosphate (lysophosphatidic acid or LPA). Third, the enzyme 1-acyl-sn-glycerol-3-phosphate acyltransferase converts LPA into phosphatidic acid (PA or 1,2-diacyl-sn-glycerol 3-phosphate) by esterifying an acyl-group to the sn-2 position of the glycerol backbone. PA is then transferred to the inner mitochondrial membrane to continue cardiolipin synthesis. Fourth, magnesium-dependent phosphatidate cytidylyltransferase catalyzes the conversion of PA into CDP-diacylglycerol. Fifth, CDP-diacylglycerol--glycerol-3-phosphate 3-phosphatidyltransferase synthesizes phosphatidylglycerophosphate (PGP). Sixth, phosphatidylglycerophosphatase and protein-tyrosine phosphatase dephosphorylates PGP to form phosphatidylglycerol (PG). Last, cardiolipin synthase catalyzes the synthesis of cardiolipin by transferring a phosphatidyl group from a second CDP-diacylglycerol to PG. It requires a divalent metal cation cofactor.

Proteins:
Glycerol-3-phosphate dehydrogenase [NAD(+)], cytoplasmic (GPD1, P21695); 1-Acyl-sn-glycerol-3-phosphate acyltransferase epsilon (AGPAT5, Q9NUQ2); Phosphatidate cytidylyltransferase 2 (CDS2, O95674); CDP-diacylglycerol--glycerol-3-phosphate 3-phosphatidyltransferase, mitochondrial (PGS1, Q32NB8); Phosphatidylglycerophosphatase and protein-tyrosine phosphatase 1 (PTPMT1, Q8WUK0); Cardiolipin synthase (CRLS1, Q9UJA2); Glycerol-3-phosphate acyltransferase

Genes in the diagram:
GPAM

Metabolites:
Coenzyme A; Cytidine monophosphate; Cytidine triphosphate; Dihydroxyacetone phosphate; Glycerol 3-phosphate; Hydrogen Ion; Isotridecanoyl-CoA; LysoPA(i-13:0/0:0); NAD; NADH; PG(16:0/16:0); Phosphate; Pyrophosphate; Tetradecanoyl-CoA ; Water

Reactions among these elements:
1. Dihydroxyacetone phosphate + NADH => Glycerol 3-phosphate + NAD; catalysed by Glycerol-3-phosphate dehydrogenase [NAD(+)], cytoplasmic (GPD1)
2. Isotridecanoyl-CoA + Glycerol 3-phosphate => Coenzyme A + LysoPA(i-13:0/0:0); catalysed by Glycerol-3-phosphate acyltransferase (GPAM)

References:
PMID 16678169, PMID 21173190, PMID 22409430, PMID 16460752